One subsystem of Model Exported from COBRA Toolbox (emilpaulitz/PCM), a genome-scale metabolic model of an organism or community that the file does not name: 15 reactions and 10 genes.

1. Diffusion of selenate (analogously to SO4)
   Selenate [cytosol] <-> Selenate [chloroplast]

2. ATP:selenate adenylyltransferase, EC 2.7.7.4
   Adenosine 5-triphosphate + H+, proton + Selenate -> Diphosphate, Pyrophosphate + Adenylyl selenate  (chloroplast)
   Genes: At1g19920 or At3g22890 or At4g14680 or At5g43780
   Note: Imported from aragem model, gpr from Uniprot

3. hydrogen selenide:NADP+ oxidoreductase, EC 1.8.1.9
   3 NADPH + 5 H+, proton + Selenite -> 3 H2O, water + 3 NADP+ + Hydrogen selenide  (chloroplast)
   Genes: ATJea_2G40620

4. Hydrogen-sulfide:ferredoxin oxidoreductase, EC 1.8.7.1
   3 H2O, water + 6 Oxidized ferredoxin + Hydrogen selenide <-> 8 H+, proton + 6 Reduced ferredoxin + Selenite  (chloroplast)
   Genes: ATJea_5G13480

5. L-selenocysteine selenide-lyase (L-alanine-forming), EC 4.4.1.16
   NADH + H+, proton + L-Selenocysteine <-> NAD+ + L-Alanine + Hydrogen selenide  (chloroplast)
   Genes: ATJea_1G17330

6. O3-Acetyl-L-serine acetate-lyase (adding hydrogen sulfide), EC 2.5.1.47
   O-Acetyl-L-serine + Hydrogen selenide -> Acetate + H+, proton + L-Selenocysteine  (chloroplast)
   Genes: ATJea_2G42750

7. S-adenosyl-L-methionine:thiol S-methyltransferase, EC 2.1.1.9
   S-Adenosylmethionine + L-Selenocysteine <-> Adenosylhomocysteine + H+, proton + Se-Methyl-L-selenocysteine  (chloroplast)

8. S-adenosyl-L-methionine:methaneselenol Se-methyltransferase, EC 2.1.1.-
   S-Adenosylmethionine + Methaneselenol <-> Adenosylhomocysteine + H+, proton + Dimethyl selenide  (chloroplast)

9. Se-methyl-L-selenocysteine methaneselenol-lyase (deaminating; pyruvate-forming), EC 4.4.1.1, 4.4.1.13
   H2O, water + Se-Methyl-L-selenocysteine -> Ammonia + Pyruvate + Methaneselenol  (chloroplast)
   Genes: At3g57050

10. plant cystathionine gamma-synthase, EC 2.5.1.48
   O-Phosphohomoserine + L-Selenocysteine -> Orthophosphate + L-Selenocystathionine  (chloroplast)
   Genes: At3g01120

11. selenocystathionine L-homocysteine-lyase (deaminating), EC 4.4.1.13
   H2O, water + L-Selenocystathionine -> Ammonia + Pyruvate + Selenohomocysteine  (chloroplast)
   Genes: At3g57050

12. Transport of Selenohomocysteine
   Selenohomocysteine [chloroplast] -> Selenohomocysteine [cytosol]

Boundary reactions, cytosol, both ways: Selenate.

Boundary reactions, cytosol, leaves the system: Selenohomocysteine.

Boundary reactions, chloroplast, leaves the system: Dimethyl selenide.

Genes: ATJea_2G40620, ATJea_5G13480, ATJea_2G42750, ATJea_1G17330, At1g19920, At3g22890, At4g14680, At5g43780, At3g57050, At3g01120

Subsystem: Selenocompound metabolism